Plant polysaccharide degradation in Escherichia coli P0304816 12
Subsystem of AGORA2 Escherichia coli P0304816 12, a genome-scale metabolic model of Escherichia coli P0304816 12, version 2.01. It holds 3 reactions and 1 gene.

- H2O + Melibiose -> D-Galactose + D-glucose in the cytosol. a-galactosidase (melibiose) (EC 3.2.1.22), encoded by ECP030481612_RS22780. MetaNetX MNXR93706.
- H2O + Stachyose <-> D-Galactose + Raffinose in the cytosol. a-galactosidase (stachyose) (EC 3.2.1.22), encoded by ECP030481612_RS22780. MetaNetX MNXR35877.
- H2O + Raffinose -> D-Galactose + Sucrose in the cytosol. Raffinose galactohydrolase (EC 3.2.1.22), encoded by ECP030481612_RS22780. MetaNetX MNXR32322.